tetrahydrofolate biosynthesis in Thalassiosira pseudonana
Subsystem of phaeogem Thalassiosira pseudonana, a genome-scale metabolic model of Thalassiosira pseudonana. It holds 3 reactions and 8 genes.

- a 7,8-dihydrofolate + NADPH + H+ → a tetrahydrofolate + NADP+ in the cytosol. 5,6,7,8-Tetrahydrofolate:NADP+ oxidoreductase, encoded by (THAPSDRAFT_264339 and THAPSDRAFT_4774) or (THAPS_13647) or (THAPSDRAFT_261857) or (THAPSDRAFT_42457).
- (7,8-dihydropterin-6-yl)methyl diphosphate + 4-aminobenzoate → 7,8-dihydropteroate + diphosphate in the cytosol. dihydropteroate synthetase, encoded by THAPSDRAFT_37471.
- L-glutamate + 7,8-dihydropteroate + ATP → H+ + 7,8-dihydrofolate monoglutamate + phosphate + ADP in the cytosol. folylpolyglutamate synthase, encoded by (THAPSDRAFT_9534) or (THAPSDRAFT_34203).

Genes: THAPSDRAFT_264339, THAPSDRAFT_4774, THAPS_13647, THAPSDRAFT_261857, THAPSDRAFT_42457, THAPSDRAFT_9534, THAPSDRAFT_34203, THAPSDRAFT_37471